A KEGG organism pathway
Organism: Streptococcus suis YB51 (serotype 3) (Prokaryotes > Bacteria > Bacilli > Streptococcus)
Genes are placed on KEGG's reference pathway by orthology. The organism may not use every step.

## Reactions
  Acetyl-CoA => Acetoacetyl-CoA. 2 Acetyl-CoA <=> CoA + Acetoacetyl-CoA (R00238, EC 2.3.1.9). Catalysed by acetyl-CoA C-acetyltransferase: YB51_7325.
  2-Phosphoglycolate => Glycolate. 2-Phosphoglycolate + H2O <=> Glycolate + Orthophosphate (R01334, EC 3.1.3.18). Catalysed by phosphoglycolate phosphatase: YB51_6730.
  Glycine => L-Serine. 5,10-Methylenetetrahydrofolate + Glycine + H2O <=> Tetrahydrofolate + L-Serine (R00945, EC 2.1.2.1). Catalysed by glycine hydroxymethyltransferase: YB51_4865.
  Glycine => Ammonia. Glycine + Tetrahydrofolate + NAD+ <=> 5,10-Methylenetetrahydrofolate + Ammonia + CO2 + NADH + H+ (R01221, EC 1.4.1.27). Catalysed by dihydrolipoyl dehydrogenase: YB51_8330.
  Acetyl-CoA + Oxaloacetate <=> Citrate. Citrate + CoA <=> Acetyl-CoA + H2O + Oxaloacetate (R00351, EC 2.3.3.1, 2.3.3.5). Catalysed by citrate synthase: YB51_6000.
  Citrate <=> cis-Aconitate. Citrate <=> cis-Aconitate + H2O (R01325, EC 4.2.1.3). Catalysed by aconitate hydratase: YB51_6005.
  cis-Aconitate <=> Isocitrate. Isocitrate <=> cis-Aconitate + H2O (R01900, EC 4.2.1.3). Catalysed by aconitate hydratase: YB51_6005.
  L-Glutamate => L-Glutamine. ATP + L-Glutamate + Ammonia <=> ADP + Orthophosphate + L-Glutamine (R00253, EC 6.3.1.2). Catalysed by glutamine synthetase: YB51_0805.
  D-Glycerate => 2-Phospho-D-glycerate. D-Glycerate + ATP <=> 2-Phospho-D-glycerate + ADP (R08572, EC 2.7.1.165). Catalysed by glycerate 2-kinase: YB51_6725.
  4-Hydroxy-2-oxoglutarate <=> Pyruvate + Glyoxylate (R00470, EC 4.1.3.42). Catalysed by 2-dehydro-3-deoxyphosphogluconate aldolase / (4S)-4-hydroxy-2-oxoglutarate aldolase: YB51_5815, YB51_6085.

## Compounds on the reference map, across all species
Oxygen; CO2; Ammonia; Pyruvate; Acetyl-CoA; L-Glutamate; 2-Oxoglutarate; Hydrogen peroxide; Acetate; Oxaloacetate; Glycine; Succinate; Glyoxylate; Formate; L-Glutamine; L-Serine; Succinyl-CoA; Propanoyl-CoA; Glycerone phosphate; Butanoyl-CoA; (S)-Malate; Citrate; Glycolate; Hydroxypyruvate; 3-Phospho-D-glycerate; Oxalate; D-Glycerate; Glycolaldehyde; Isocitrate; Oxalyl-CoA; Acetoacetyl-CoA; cis-Aconitate; meso-Tartaric acid; 2-Phospho-D-glycerate; (S)-Methylmalonyl-CoA; Formyl-CoA; Crotonoyl-CoA; Pentanoyl-CoA; (R,R)-Tartaric acid; Dihydroxyfumarate; 2-Phosphoglycolate; 4-Hydroxy-2-oxoglutarate; 2-Hydroxy-3-oxopropanoate; D-Ribulose 1,5-bisphosphate; (R)-Methylmalonyl-CoA; Ethylene glycol; Mesaconate; 3-Ethylmalate; 3-Oxalomalate; 3-Propylmalate; Formyl phosphate; 2-Hydroxy-3-oxoadipate; 2-Hydroxy-3-oxosuccinate; trans-2,3-Epoxysuccinate; (R)-3-Hydroxybutanoyl-CoA; L-threo-3-Methylaspartate; L-Malyl-CoA; L-erythro-3-Methylmalyl-CoA; 2-Methylfumaryl-CoA; N-Formylderivatives; (2S)-Ethylmalonyl-CoA; (2S)-Methylsuccinyl-CoA; (2R)-Ethylmalonyl-CoA; D-Ribulose 1-phosphate

The pathway described above: Glyoxylate and dicarboxylate metabolism - Streptococcus suis YB51 (serotype 3)
KEGG pathway ssuy00630
Class: Metabolism > Carbohydrate metabolism

## Related pathways
  Glycolysis / Gluconeogenesis; Citrate cycle (TCA cycle); Pentose phosphate pathway; Ascorbate and aldarate metabolism; Fatty acid degradation; Purine metabolism; Alanine, aspartate and glutamate metabolism; Glycine, serine and threonine metabolism; Pyruvate metabolism; Carbon fixation by Calvin cycle; Vitamin B6 metabolism; Nitrogen metabolism
